One subsystem of B_fragilis_HM_710 (behzadk/ParaGEM), a genome-scale metabolic model of an organism or community that the file does not name: 6 reactions and 2 genes.
The model file names no subsystems; reactions are grouped by the subsystem or pathway that their identifiers have in BiGG, VMH, KEGG or MetaCyc, so a group may be only a fragment of its pathway.

- 149 H2O + Galactomannan (n=600 repeat units mannose, alpha-1,4 man) -> 150 Galactomannan(n=4 repeat units mannose, alpha-1,4 man) in the extracellular space. Hydrolysis of galactomannan (extracellular), encoded by EIY99557_1.
- 99 H2O + Galactomannan (n=600 repeat units mannose, alpha-1,4 man) -> 100 Galactomannan(n=6 repeat units mannose, alpha-1,4 man) in the extracellular space. Hydrolysis of galactomannan (extracellular), encoded by EIY99557_1.
- 124 H2O + Galactomannan (n=600 repeat units mannose, alpha-1,4 man) -> 75 Galactomannan(n=4 repeat units mannose, alpha-1,4 man) + 50 Galactomannan(n=6 repeat units mannose, alpha-1,4 man) in the extracellular space. Hydrolysis of galactomannan (extracellular), encoded by EIY99557_1.
- H2O + Mannotetraose -> D-Mannose + Mannotriose (beta-1,4) in the cytosol. Mannase, encoded by EIY97909_1.
- H2O + Mannotriose (beta-1,4) -> D-Mannose + Mannobiose (beta-1,4) in the cytosol. Mannase, encoded by EIY97909_1.
- H2O + Mannobiose (beta-1,4) -> 2 D-Mannose in the cytosol. Mannase, encoded by EIY97909_1.

Genes: EIY99557_1, EIY97909_1

Subsystem: Mannan Metabolism